SRR9205976.asm1 (Gibbons-Lab/2021_microbiome_course_data): Carbohydrates and related molecules
Organism: an organism or community that the file does not name
6 reactions and 4 genes.
The model file names no subsystems; reactions are grouped by the subsystem or pathway that their identifiers have in BiGG, VMH, KEGG or MetaCyc, so a group may be only a fragment of its pathway.

reaction | equation | compartment | EC | gene rule | PMID
ALDD5: Aldehyde dehydrogenase  pentanal  NAD | H2O + Nicotinamide adenine dinucleotide + Pentanal => 2 H+ + Nicotinamide adenine dinucleotide - reduced + Pentanoate | cytosol | 1.2.1.19, 1.2.1.24, 1.2.1.3 | - | -
FORAMD | Formamide + H2O => Formate + Ammonium | cytosol | 3.5.1.49 | - | -
INSCR: Inositol catabolic reactions  lumped | 2-Inosose + ATP => ADP + Dihydroxyacetone phosphate + 2 H+ + Malonate semialdehyde | cytosol | - | k141_25_293 | -
LAAF: Alpha N arabinofuranosidase | Alpha L Arabinan + 3 H2O => 3 L-Arabinose | extracellular space | - | k141_28_21 | -
PGMT_B: B phosphoglucomutase | Beta D glucose 6 phosphate <=> Beta D Glucose 1 phosphate | cytosol | 5.4.2.6 | k141_26_20 | -
SUCD5_BS: Succinate dehydrogenase | Flavin adenine dinucleotide reduced [cytosol] + 2 H+ [extracellular space] + Menaquinone 7 [cytosol] => Flavin adenine dinucleotide oxidized [cytosol] + 2 H+ [cytosol] + Menaquinol 7 [cytosol] | several | - | k141_5_105 | -